Fatty acid desaturation (even-chain) in Homo sapiens
Subsystem of blankName (saracardoso/Metabolic_Models), a genome-scale metabolic model of Homo sapiens. It holds 12 reactions and 6 genes.

- H+ + myristoyl-CoA + NADPH + O2 → (9E)-tetradecenoyl-CoA + 2 H2O + NADP+ in the cytosol. MAR02281 (EC 1.14.19.1), encoded by SCD or SCD5.
- H+ + myristoyl-CoA + NADPH + O2 → (7Z)-tetradecenoyl-CoA + 2 H2O + NADP+ in the cytosol. MAR02282 (EC 1.14.19.1), encoded by SCD or SCD5.
- H+ + myristoyl-CoA + NADPH + O2 → 5-tetradecenoyl-CoA + 2 H2O + NADP+ in the cytosol. MAR02284 (EC 1.14.19.1), encoded by SCD or SCD5.
- H+ + NADPH + O2 + palmitoyl-CoA → 2 H2O + NADP+ + palmitoleoyl-CoA in the cytosol. MAR02286 (EC 1.14.19.1), encoded by SCD or SCD5.
- H+ + NADPH + O2 + palmitoyl-CoA → 7-hexadecenoyl-CoA + 2 H2O + NADP+ in the cytosol. MAR02287 (EC 1.14.19.1), encoded by SCD or SCD5.
- H+ + NADPH + O2 + stearoyl-CoA → (13Z)-octadecenoyl-CoA + 2 H2O + NADP+ in the cytosol. MAR02292 (EC 1.14.19.1), encoded by SCD or SCD5.
- H+ + NADPH + O2 + stearoyl-CoA → cis-vaccenoyl-CoA + 2 H2O + NADP+ in the cytosol. MAR02293 (EC 1.14.19.1), encoded by SCD or SCD5.
- H+ + NADPH + O2 + stearoyl-CoA → 2 H2O + NADP+ + oleoyl-CoA in the cytosol. MAR02294 (EC 1.14.19.1), encoded by SCD or SCD5 or FADS6.
- H+ + NADPH + O2 + oleoyl-CoA → (6Z,9Z)-octadecadienoyl-CoA + 2 H2O + NADP+ in the cytosol. MAR02359 (EC 1.14.19.-), encoded by FADS2 or FADS1 or FADS3.
- H+ + NADPH + O2 + stearoyl-CoA → (9E)-octadecenoyl-CoA + 2 H2O + NADP+ in the cytosol. MAR02295 (EC 1.14.19.1), encoded by SCD or SCD5.
- H+ + NADPH + O2 + stearoyl-CoA → (7Z)-octadecenoyl-CoA + 2 H2O + NADP+ in the cytosol. MAR02296 (EC 1.14.19.1), encoded by SCD or SCD5.
- (8Z,11Z)-eicosadienoyl-CoA + H+ + NADPH + O2 → (5Z,8Z,11Z)-eicosatrienoyl-CoA + 2 H2O + NADP+ in the cytosol. MAR02365 (EC 1.14.19.-), encoded by FADS2 or FADS1 or FADS3.